Metabolism of other amino acids in Homo sapiens
Subsystem of ecModel_batch (SysBioChalmers/EnzymeConstrained_humanModels), a genome-scale metabolic model of Homo sapiens. It holds 55 reactions and 25 genes.

1. (arm) (arm_HMR_7128)
   ATP + H+ + selenate → pmet_HMR_7128  (cytosol)
   Genes: PAPSS1 or PAPSS2

2. (No1) (HMR_7128No1)
   6.3131e-05 prot_O43252 [extracellular] + pmet_HMR_7128 [cytosol] → adenylylselenate [cytosol] + PPi [cytosol]
   Genes: PAPSS1

3. (arm) (arm_HMR_7129)
   adenylylselenate + ATP → pmet_HMR_7129  (cytosol)
   Genes: PAPSS1 or PAPSS2

4. (No1) (HMR_7129No1)
   6.3131e-05 prot_O43252 [extracellular] + pmet_HMR_7129 [cytosol] → 3-phosphoadenylylselenate [cytosol] + ADP [cytosol] + H+ [cytosol]
   Genes: PAPSS1

5. HMR_7130
   3-phosphoadenylylselenate + NADPH → H+ + NADP+ + PAP + selenite  (cytosol)

6. (arm) (arm_HMR_7131)
   4 H+ + 3 NADPH + selenite → pmet_HMR_7131  (cytosol)
   Genes: TXNRD2 or TXNRD3 or TXNRD1

7. (No1) (HMR_7131No1)
   2.5025e-05 prot_Q9NNW7 [extracellular] + pmet_HMR_7131 [cytosol] → 3 H2O [cytosol] + 3 NADP+ [cytosol] + selenide [cytosol]
   Genes: TXNRD2

8. (No1) (HMR_7133No1)
   alanine [cytosol] + H+ [cytosol] + pyridoxal-phosphate [cytosol] + selenide [cytosol] + 6.0386e-06 prot_Q96I15 [extracellular] → pyridoxine-phosphate [cytosol] + selenocysteine [cytosol]
   Genes: SCLY

9. (reversible) (No1) (HMR_7133_REVNo1)
   pyridoxine-phosphate [cytosol] + selenocysteine [cytosol] + 6.0386e-06 prot_Q96I15 [extracellular] → alanine [cytosol] + H+ [cytosol] + pyridoxal-phosphate [cytosol] + selenide [cytosol]
   Genes: SCLY

10. (reversible) (arm) (arm_HMR_7131_REV)
   3 H2O + 3 NADP+ + selenide → pmet_HMR_7131_REV  (cytosol)
   Genes: TXNRD2 or TXNRD3 or TXNRD1

11. (reversible) (No1) (HMR_7131_REVNo1)
   5.9647e-06 prot_Q9NNW7 [extracellular] + pmet_HMR_7131_REV [cytosol] → 4 H+ [cytosol] + 3 NADPH [cytosol] + selenite [cytosol]
   Genes: TXNRD2

12. (reversible) (No2) (HMR_7131_REVNo2)
   5.9647e-06 prot_Q86VQ6 [extracellular] + pmet_HMR_7131_REV [cytosol] → 4 H+ [cytosol] + 3 NADPH [cytosol] + selenite [cytosol]
   Genes: TXNRD3

13. (reversible) (No3) (HMR_7131_REVNo3)
   5.9647e-06 prot_Q16881 [extracellular] + pmet_HMR_7131_REV [cytosol] → 4 H+ [cytosol] + 3 NADPH [cytosol] + selenite [cytosol]
   Genes: TXNRD1

14. (reversible) (HMR_7140_REV), EC 2.1.1.9
   SAM + selenocysteine → H+ + SAH + se-methyl-L-selenocysteine  (cytosol)

15. HMR_7140, EC 2.1.1.9
   H+ + SAH + se-methyl-L-selenocysteine → SAM + selenocysteine  (cytosol)

16. (reversible) (No1) (HMR_7134_REVNo1)
   2-oxobutyrate [cytosol] + H+ [cytosol] + NH3 [cytosol] + selenocysteine [cytosol] + 3.7037e-05 prot_P32929 [extracellular] → H2O [cytosol] + selenocystathionine [cytosol]
   Genes: CTH

17. (No1) (HMR_7134No1)
   H2O [cytosol] + selenocystathionine [cytosol] + 3.7037e-05 prot_P32929 [extracellular] → 2-oxobutyrate [cytosol] + H+ [cytosol] + NH3 [cytosol] + selenocysteine [cytosol]
   Genes: CTH

18. (reversible) (No1) (HMR_7137_REVNo1)
   2-oxobutyrate [cytosol] + H+ [cytosol] + methaneselenol [cytosol] + NH3 [cytosol] + 3.7037e-05 prot_P32929 [extracellular] → H2O [cytosol] + selenomethionine [cytosol]
   Genes: CTH

19. (No1) (HMR_7137No1)
   H2O [cytosol] + selenomethionine [cytosol] + 3.7037e-05 prot_P32929 [extracellular] → 2-oxobutyrate [cytosol] + H+ [cytosol] + methaneselenol [cytosol] + NH3 [cytosol]
   Genes: CTH

20. (arm) (arm_HMR_7138)
   H+ + NADPH + O2 + selenomethionine → pmet_HMR_7138  (cytosol)
   Genes: FMO3 or FMO1 or FMO4 or FMO2 or FMO5

21. (No1) (HMR_7138No1)
   pmet_HMR_7138 [cytosol] + 1.177e-05 prot_P31513 [extracellular] → H2O [cytosol] + NADP+ [cytosol] + selenomethionine-se-oxide [cytosol]
   Genes: FMO3

22. (No2) (HMR_7138No2)
   pmet_HMR_7138 [cytosol] + 1.177e-05 prot_Q01740 [extracellular] → H2O [cytosol] + NADP+ [cytosol] + selenomethionine-se-oxide [cytosol]
   Genes: FMO1

23. (No3) (HMR_7138No3)
   pmet_HMR_7138 [cytosol] + 1.177e-05 prot_P31512 [extracellular] → H2O [cytosol] + NADP+ [cytosol] + selenomethionine-se-oxide [cytosol]
   Genes: FMO4

24. (No4) (HMR_7138No4)
   pmet_HMR_7138 [cytosol] + 1.177e-05 prot_Q99518 [extracellular] → H2O [cytosol] + NADP+ [cytosol] + selenomethionine-se-oxide [cytosol]
   Genes: FMO2

25. (No5) (HMR_7138No5)
   pmet_HMR_7138 [cytosol] + 1.177e-05 prot_P49326 [extracellular] → H2O [cytosol] + NADP+ [cytosol] + selenomethionine-se-oxide [cytosol]
   Genes: FMO5

26. (arm) (arm_HMR_7139)
   ATP + H2O + selenomethionine → pmet_HMR_7139  (cytosol)
   Genes: MAT2B or MAT1A or MAT2A

27. (No1) (HMR_7139No1)
   3.1458 prot_Q9NZL9 [extracellular] + pmet_HMR_7139 [cytosol] → Pi [cytosol] + PPi [cytosol] + se-adenosylselenomethionine [cytosol]
   Genes: MAT2B

28. (reversible) (arm) (arm_HMR_7139_REV)
   Pi + PPi + se-adenosylselenomethionine → pmet_HMR_7139_REV  (cytosol)
   Genes: MAT2B or MAT1A or MAT2A

29. (reversible) (No1) (HMR_7139_REVNo1)
   4.1708e-07 prot_Q9NZL9 [extracellular] + pmet_HMR_7139_REV [cytosol] → ATP [cytosol] + H2O [cytosol] + selenomethionine [cytosol]
   Genes: MAT2B

30. (reversible) (No2) (HMR_7139_REVNo2)
   4.1708e-07 prot_Q00266 [extracellular] + pmet_HMR_7139_REV [cytosol] → ATP [cytosol] + H2O [cytosol] + selenomethionine [cytosol]
   Genes: MAT1A

31. (reversible) (No3) (HMR_7139_REVNo3)
   4.1708e-07 prot_P31153 [extracellular] + pmet_HMR_7139_REV [cytosol] → ATP [cytosol] + H2O [cytosol] + selenomethionine [cytosol]
   Genes: MAT2A

32. (No2) (HMR_7139No2)
   3.1458 prot_Q00266 [extracellular] + pmet_HMR_7139 [cytosol] → Pi [cytosol] + PPi [cytosol] + se-adenosylselenomethionine [cytosol]
   Genes: MAT1A

33. (No3) (HMR_7139No3)
   3.1458 prot_P31153 [extracellular] + pmet_HMR_7139 [cytosol] → Pi [cytosol] + PPi [cytosol] + se-adenosylselenomethionine [cytosol]
   Genes: MAT2A

34. (No1) (HMR_7135No1)
   H2O [cytosol] + selenocystathionine [cytosol] + 7.1225e-06 prot_P35520 [extracellular] → selenohomocysteine [cytosol] + serine [cytosol]
   Genes: CBS

35. (reversible) (arm) (arm_HMR_7136_REV)
   adenosine + selenohomocysteine → pmet_HMR_7136_REV  (cytosol)
   Genes: AHCY or AHCYL2 or AHCYL1

36. (reversible) (No1) (HMR_7136_REVNo1)
   4.1671e-08 prot_P23526 [extracellular] + pmet_HMR_7136_REV [cytosol] → H2O [cytosol] + se-adenosyl-L-selenohomocysteine [cytosol]
   Genes: AHCY

37. (arm) (arm_HMR_7136)
   H2O + se-adenosyl-L-selenohomocysteine → pmet_HMR_7136  (cytosol)
   Genes: AHCY or AHCYL2 or AHCYL1

38. (No1) (HMR_7136No1)
   4.1671e-08 prot_P23526 [extracellular] + pmet_HMR_7136 [cytosol] → adenosine [cytosol] + selenohomocysteine [cytosol]
   Genes: AHCY

39. (No2) (HMR_7136No2)
   4.1671e-08 prot_Q96HN2 [extracellular] + pmet_HMR_7136 [cytosol] → adenosine [cytosol] + selenohomocysteine [cytosol]
   Genes: AHCYL2

40. (No3) (HMR_7136No3)
   4.1671e-08 prot_O43865 [extracellular] + pmet_HMR_7136 [cytosol] → adenosine [cytosol] + selenohomocysteine [cytosol]
   Genes: AHCYL1

41. (reversible) (No2) (HMR_7136_REVNo2)
   4.1671e-08 prot_Q96HN2 [extracellular] + pmet_HMR_7136_REV [cytosol] → H2O [cytosol] + se-adenosyl-L-selenohomocysteine [cytosol]
   Genes: AHCYL2

42. (reversible) (No3) (HMR_7136_REVNo3)
   4.1671e-08 prot_O43865 [extracellular] + pmet_HMR_7136_REV [cytosol] → H2O [cytosol] + se-adenosyl-L-selenohomocysteine [cytosol]
   Genes: AHCYL1

43. (No1) (HMR_7141No1)
   H2O [cytosol] + se-methyl-L-selenocysteine [cytosol] + 6.0386e-06 prot_Q96I15 [extracellular] → H+ [cytosol] + methaneselenol [cytosol] + NH3 [cytosol] + pyruvate [cytosol]
   Genes: SCLY

44. (No2) (HMR_7131No2)
   2.5025e-05 prot_Q86VQ6 [extracellular] + pmet_HMR_7131 [cytosol] → 3 H2O [cytosol] + 3 NADP+ [cytosol] + selenide [cytosol]
   Genes: TXNRD3

45. (No3) (HMR_7131No3)
   2.5025e-05 prot_Q16881 [extracellular] + pmet_HMR_7131 [cytosol] → 3 H2O [cytosol] + 3 NADP+ [cytosol] + selenide [cytosol]
   Genes: TXNRD1

46. (No2) (HMR_7129No2)
   6.3131e-05 prot_O95340 [extracellular] + pmet_HMR_7129 [cytosol] → 3-phosphoadenylylselenate [cytosol] + ADP [cytosol] + H+ [cytosol]
   Genes: PAPSS2

47. (No2) (HMR_7128No2)
   6.3131e-05 prot_O95340 [extracellular] + pmet_HMR_7128 [cytosol] → adenylylselenate [cytosol] + PPi [cytosol]
   Genes: PAPSS2

48. (No1) (HMR_7647No1)
   D-alanine [peroxisome] + H2O [peroxisome] + O2 [peroxisome] + 1.8896e-05 prot_P14920 [extracellular] → H+ [peroxisome] + H2O2 [peroxisome] + NH3 [peroxisome] + pyruvate [peroxisome]
   Genes: DAO

49. (arm) (arm_HMR_8640)
   DNA + se-adenosylselenomethionine → pmet_HMR_8640  (nucleus)
   Genes: DNMT3B or TRDMT1 or DNMT3A or DNMT1 or DNMT3L

50. (No1) (HMR_8640No1)
   0.021368 prot_Q9UBC3 [extracellular] + pmet_HMR_8640 [nucleus] → DNA-5-methylcytosine [nucleus] + H+ [nucleus] + se-adenosyl-L-selenohomocysteine [nucleus]
   Genes: DNMT3B

51. (No2) (HMR_8640No2)
   0.021368 prot_O14717 [extracellular] + pmet_HMR_8640 [nucleus] → DNA-5-methylcytosine [nucleus] + H+ [nucleus] + se-adenosyl-L-selenohomocysteine [nucleus]
   Genes: TRDMT1

52. (No3) (HMR_8640No3)
   0.021368 prot_Q9Y6K1 [extracellular] + pmet_HMR_8640 [nucleus] → DNA-5-methylcytosine [nucleus] + H+ [nucleus] + se-adenosyl-L-selenohomocysteine [nucleus]
   Genes: DNMT3A

53. (No4) (HMR_8640No4)
   0.021368 prot_P26358 [extracellular] + pmet_HMR_8640 [nucleus] → DNA-5-methylcytosine [nucleus] + H+ [nucleus] + se-adenosyl-L-selenohomocysteine [nucleus]
   Genes: DNMT1

54. (No5) (HMR_8640No5)
   0.021368 prot_Q9UJW3 [extracellular] + pmet_HMR_8640 [nucleus] → DNA-5-methylcytosine [nucleus] + H+ [nucleus] + se-adenosyl-L-selenohomocysteine [nucleus]
   Genes: DNMT3L

55. (No1) (HMR_8689No1)
   D-arginine [peroxisome] + H2O [peroxisome] + O2 [peroxisome] + 6.9444e-06 prot_P14920 [extracellular] → 5-guanidino-2-oxopentanoate [peroxisome] + H+ [peroxisome] + H2O2 [peroxisome] + NH3 [peroxisome]
   Genes: DAO